One subsystem of Chalmers_halov2 (helloftroy/PhD-Programs), a genome-scale metabolic model of an organism or community that the file does not name: 3 reactions and 3 genes.
The model file names no subsystems; reactions are grouped by the subsystem or pathway that their identifiers have in BiGG, VMH, KEGG or MetaCyc, so a group may be only a fragment of its pathway.

1. kynurenine hydrolase;kynureninase
   L-kynurenine + H2O => Anthranilate + L-Alanine + H+  (cytosol)
   Genes: TD01GL000445

2. 2-oxopent-4-enoate hydratase
   (2Z)-2-hydroxypenta-2,4-dienoate + H2O => (S)-4-hydroxy-2-oxopentanoate  (cytosol)
   Genes: TD01GL000434

3. 4-hydroxy-2-oxovalerate aldolase
   (S)-4-hydroxy-2-oxopentanoate <=> Acetaldehyde + Pyruvate  (cytosol)
   Genes: TD01GL000436

Genes: TD01GL000445, TD01GL000434, TD01GL000436

Subsystem: superpathway of aromatic compound degradation via 3-oxoadipate